Polyketide sugar unit biosynthesis - Lachnospiraceae bacterium JLR.KK008
KEGG pathway lbp00523
Organism: Lachnospiraceae bacterium JLR.KK008 (Prokaryotes > Bacteria > Clostridia > unclassified Lachnospiraceae)
Projected from a reference pathway through KEGG orthologs, so not all of it need apply to this organism.
Only part of this genome's gene assignments is listed here.
Class: Metabolism > Metabolism of terpenoids and polyketides

[dTDP-L-Rha biosynthesis, Glc-1P => dTDP-L-Rha (module M00793, complete in this genome)]
(1) D-Glucose 1-phosphate => dTDP-glucose. dTTP + D-Glucose 1-phosphate <=> Diphosphate + dTDP-glucose (R02328, EC 2.7.7.24). Catalysed by glucose-1-phosphate thymidylyltransferase: rfbA (V1224_12750).
(2) dTDP-glucose => dTDP-4-oxo-6-deoxy-D-glucose. dTDP-glucose <=> dTDP-4-oxo-6-deoxy-D-glucose + H2O (R06513, EC 4.2.1.46). Catalysed by dTDP-glucose 4,6-dehydratase: rfbB (V1224_12755).
(3) dTDP-4-oxo-6-deoxy-D-glucose <=> dTDP-4-dehydro-beta-L-rhamnose (R06514, EC 5.1.3.13). Catalysed by dTDP-4-dehydrorhamnose 3,5-epimerase: rfbC (V1224_12740).
(4) dTDP-4-dehydro-beta-L-rhamnose => dTDP-L-rhamnose. dTDP-L-rhamnose + NADP+ <=> dTDP-4-dehydro-beta-L-rhamnose + NADPH + H+ (R02777, EC 1.1.1.133). Catalysed by dTDP-4-dehydrorhamnose reductase: rfbD (V1224_13730).

[Modules complete in this genome]
dTDP-L-Rha biosynthesis, Glc-1P => dTDP-L-Rha (M00793)
